A KEGG organism pathway
Organism: Erwinia sp. E602 (Prokaryotes > Bacteria > Enterobacteria > Erwinia) (part 5 of 9)
Derived from the reference map by orthology, which does not show that the pathway is active here.

Reaction sequence 75 (genes listed for only part of it)
(7) 3-Ketopimeloyl-[acp] methyl ester <=> 3-Hydroxypimeloyl-[acp] methyl ester. 3-Ketopimeloyl-[acp] methyl ester + NADPH + H+ <=> 3-Hydroxypimeloyl-[acp] methyl ester + NADP+ (R10120, EC 1.1.1.100). Catalysed by 3-oxoacyl-[acyl-carrier protein] reductase: GKQ23_07150, fabG, GKQ23_18275.
(8) 3-Hydroxypimeloyl-[acp] methyl ester <=> Enoylpimeloyl-[acp] methyl ester. 3-Hydroxypimeloyl-[acp] methyl ester <=> Enoylpimeloyl-[acp] methyl ester + H2O (R10121, EC 4.2.1.59). Catalysed by 3-hydroxyacyl-[acyl-carrier-protein] dehydratase: fabZ.
(9) Enoylpimeloyl-[acp] methyl ester <=> Pimeloyl-[acyl-carrier protein] methyl ester. Reaction R10122. No gene is listed for this step.
(10) Pimeloyl-[acyl-carrier protein] methyl ester <=> Pimeloyl-[acyl-carrier protein]. Pimeloyl-[acyl-carrier protein] methyl ester + H2O <=> Pimeloyl-[acyl-carrier protein] + Methanol (R09725, EC 3.1.1.85). Catalysed by pimeloyl-[acyl-carrier protein] methyl ester esterase: bioH (GKQ23_02770).

Reaction sequence 76 (genes listed for only part of it)
(1) L-Lysine <=> 5-Aminopentanamide. Reaction R00449. No gene is listed for this step.
(2) 5-Aminopentanamide <=> 5-Aminopentanoate. Reaction R02273. No gene is listed for this step.
(3) 5-Aminopentanoate <=> 5-Oxopentanoate. 5-Aminopentanoate + 2-Oxoglutarate <=> 5-Oxopentanoate + L-Glutamate (R02274, EC 2.6.1.48). Catalysed by 4-aminobutyrate aminotransferase / (S)-3-amino-2-methylpropionate transaminase / 5-aminovalerate transaminase: gabT (GKQ23_09830), GKQ23_17700.
(4) 5-Oxopentanoate <=> Glutarate. 5-Oxopentanoate + NAD+ + H2O <=> Glutarate + NADH + H+ (R02401, EC 1.2.1.20). Catalysed by succinate-semialdehyde dehydrogenase / glutarate-semialdehyde dehydrogenase: GKQ23_06075, GKQ23_09770, GKQ23_10120, GKQ23_15975.
(5) Glutarate + 2-Oxoglutarate <=> (S)-2-Hydroxyglutarate + Succinate. Glutarate + 2-Oxoglutarate + Oxygen <=> (S)-2-Hydroxyglutarate + Succinate + CO2 (R12216, EC 1.14.11.64). Catalysed by glutarate dioxygenase: csiD (GKQ23_16010).
(6) (S)-2-Hydroxyglutarate <=> 2-Oxoglutarate. (S)-2-Hydroxyglutarate + Quinone <=> 2-Oxoglutarate + Hydroquinone (R12217, EC 1.1.5.13). Catalysed by (S)-2-hydroxyglutarate dehydrogenase: lhgO (GKQ23_16005).
(7) From the product of step 4: Glutarate <=> Glutaryl-CoA. Reaction R13035. No gene is listed for this step.
(8) Glutaryl-CoA <=> Crotonoyl-CoA. Reaction R02488. No gene is listed for this step.
(9) Crotonoyl-CoA <=> (S)-3-Hydroxybutanoyl-CoA. Reaction R03026 (fadJ, fadB), as in step 26 of reaction sequence 2.
(10) (S)-3-Hydroxybutanoyl-CoA <=> Acetoacetyl-CoA. Reaction R01975 (fadJ, fadB, GKQ23_15985), as in step 27 of reaction sequence 2.
(11) Acetoacetyl-CoA <=> Acetyl-CoA. Reaction R00238 (GKQ23_19700, GKQ23_21860, fadI, fadA), as in step 28 of reaction sequence 2.

Reaction sequence 77 (genes listed for only part of it)
(1) Sulfur-carrier protein <=> Adenylyl-[sulfur-carrier protein]. Reaction R07459. No gene is listed for this step.
(2) Adenylyl-[sulfur-carrier protein] <=> Thiocarboxy-[sulfur-carrier protein]. [Enzyme]-S-sulfanylcysteine + Adenylyl-[sulfur-carrier protein] + Reduced acceptor <=> AMP + Thiocarboxy-[sulfur-carrier protein] + [Enzyme]-cysteine + Acceptor (R07461, EC 2.8.1.4). Catalysed by tRNA uracil 4-sulfurtransferase: thiI (GKQ23_18665).
(3) New starting compound: Glycine <=> Iminoglycine. Glycine + Oxygen <=> Iminoglycine + Hydrogen peroxide (R07463, EC 1.4.3.19). Catalysed by glycine oxidase: GKQ23_00630.
(4) 1-Deoxy-D-xylulose 5-phosphate + Iminoglycine + Thiocarboxy-[sulfur-carrier protein] <=> 2-[(2R,5Z)-2-Carboxy-4-methylthiazol-5(2H)-ylidene]ethyl phosphate. 1-Deoxy-D-xylulose 5-phosphate + Iminoglycine + Thiocarboxy-[sulfur-carrier protein] <=> 2-[(2R,5Z)-2-Carboxy-4-methylthiazol-5(2H)-ylidene]ethyl phosphate + Sulfur-carrier protein + 2 H2O (R10247, EC 2.8.1.10). Catalysed by thiazole synthase: GKQ23_00620.
(5) 2-[(2R,5Z)-2-Carboxy-4-methylthiazol-5(2H)-ylidene]ethyl phosphate <=> 2-(2-Carboxy-4-methylthiazol-5-yl)ethyl phosphate. Reaction R09977. No gene is listed for this step.
(6) New starting compound: Aminoimidazole ribotide <=> 4-Amino-2-methyl-5-(phosphooxymethyl)pyrimidine. Aminoimidazole ribotide + S-Adenosyl-L-methionine <=> 4-Amino-2-methyl-5-(phosphooxymethyl)pyrimidine + 5'-Deoxyadenosine + L-Methionine + Formate + CO (R03472, EC 4.1.99.17). Catalysed by phosphomethylpyrimidine synthase: thiC (GKQ23_22135).
(7) 4-Amino-2-methyl-5-(phosphooxymethyl)pyrimidine <=> 4-Amino-5-hydroxymethyl-2-methylpyrimidine diphosphate. Reaction R04509 (thiD), as in step 3 of reaction sequence 54.
(8) 4-Amino-5-hydroxymethyl-2-methylpyrimidine diphosphate + 2-(2-Carboxy-4-methylthiazol-5-yl)ethyl phosphate <=> Thiamin monophosphate. 4-Amino-5-hydroxymethyl-2-methylpyrimidine diphosphate + 2-(2-Carboxy-4-methylthiazol-5-yl)ethyl phosphate <=> Thiamin monophosphate + Diphosphate + CO2 (R10712, EC 2.5.1.3). Catalysed by thiamine-phosphate pyrophosphorylase: thiE.
(9) Thiamin monophosphate <=> Thiamin diphosphate. ATP + Thiamin monophosphate <=> ADP + Thiamin diphosphate (R00617, EC 2.7.4.16). Catalysed by thiamine-monophosphate kinase: thiL (GKQ23_18695).

Reaction sequence 78 (genes listed for only part of it)
(1) Phosphoenolpyruvate + D-Erythrose 4-phosphate <=> 2-Dehydro-3-deoxy-D-arabino-heptonate 7-phosphate. Phosphoenolpyruvate + D-Erythrose 4-phosphate + H2O <=> 2-Dehydro-3-deoxy-D-arabino-heptonate 7-phosphate + Orthophosphate (R01826, EC 2.5.1.54). Catalysed by 3-deoxy-7-phosphoheptulonate synthase: GKQ23_06280, GKQ23_11130, aroG (GKQ23_17190).
(2) 2-Dehydro-3-deoxy-D-arabino-heptonate 7-phosphate <=> 3-Dehydroquinate. 2-Dehydro-3-deoxy-D-arabino-heptonate 7-phosphate <=> 3-Dehydroquinate + Orthophosphate (R03083, EC 4.2.3.4). Catalysed by 3-dehydroquinate synthase: aroB (GKQ23_02865).
(3) 3-Dehydroquinate <=> 3-Dehydroshikimate. Reaction R03084. No gene is listed for this step.
(4) 3-Dehydroshikimate <=> Shikimate. Shikimate + NADP+ <=> 3-Dehydroshikimate + NADPH + H+ (R02413, EC 1.1.1.25). Catalysed by shikimate dehydrogenase: aroE (GKQ23_03275), GKQ23_18975.
(5) Shikimate <=> Shikimate 3-phosphate. ATP + Shikimate <=> ADP + Shikimate 3-phosphate (R02412, EC 2.7.1.71). Catalysed by shikimate kinase: aroK (GKQ23_02860), aroL (GKQ23_18855).
(6) Shikimate 3-phosphate <=> 5-O-(1-Carboxyvinyl)-3-phosphoshikimate. Phosphoenolpyruvate + Shikimate 3-phosphate <=> Orthophosphate + 5-O-(1-Carboxyvinyl)-3-phosphoshikimate (R03460, EC 2.5.1.19). Catalysed by 3-phosphoshikimate 1-carboxyvinyltransferase: aroA (GKQ23_16285).
(7) 5-O-(1-Carboxyvinyl)-3-phosphoshikimate <=> Chorismate. 5-O-(1-Carboxyvinyl)-3-phosphoshikimate <=> Chorismate + Orthophosphate (R01714, EC 4.2.3.5). Catalysed by chorismate synthase: aroC (GKQ23_07960).

Reaction sequence 79 (genes listed for only part of it)
(1) Glycine <=> L-Serine. 5,10-Methylenetetrahydrofolate + Glycine + H2O <=> Tetrahydrofolate + L-Serine (R00945, EC 2.1.2.1). Catalysed by glycine hydroxymethyltransferase: GKQ23_06910.
(2) L-Serine <=> Hydroxypyruvate. Reaction R00588. No gene is listed for this step.
(3) Hydroxypyruvate <=> D-Glycerate. D-Glycerate + NAD+ <=> Hydroxypyruvate + NADH + H+ (R01388, EC 1.1.1.81). Catalysed by glyoxylate/hydroxypyruvate/2-ketogluconate reductase: ghrB (GKQ23_01490); glyoxylate/hydroxypyruvate reductase: GKQ23_09820, ghrA (GKQ23_14510).
(4) D-Glycerate <=> 2-Phospho-D-glycerate. D-Glycerate + ATP <=> 2-Phospho-D-glycerate + ADP (R08572, EC 2.7.1.165). Catalysed by glycerate 2-kinase: GKQ23_00385, GKQ23_21445.
(5) 2-Phospho-D-glycerate <=> Phosphoenolpyruvate. Reaction R00658 (GKQ23_05750), as in step 9 of reaction sequence 12.
(6) Phosphoenolpyruvate <=> Oxaloacetate. Reaction R00345 (GKQ23_22750), as in step 3 of reaction sequence 73.
(7) Oxaloacetate <=> (S)-Malate. Reaction R00342 (mdh), as in step 10 of reaction sequence 4.
(8) (S)-Malate <=> L-Malyl-CoA. Reaction R01256. No gene is listed for this step.
(9) L-Malyl-CoA <=> Glyoxylate. Reaction R00473. No gene is listed for this step.
(10) Glyoxylate <=> Glycine. Reaction R00588. No gene is listed for this step.

Reaction sequence 80 (genes listed for only part of it)
(1) Oxaloacetate + Propanoyl-CoA <=> 2-Methylcitrate. Reaction R00931. No gene is listed for this step.
(2) 2-Methylcitrate <=> 2-Methyl-trans-aconitate. Reaction R11263. No gene is listed for this step.
(3) 2-Methyl-trans-aconitate <=> (Z)-But-2-ene-1,2,3-tricarboxylate. Reaction R11264. No gene is listed for this step.
(4) (Z)-But-2-ene-1,2,3-tricarboxylate <=> (2S,3R)-3-Hydroxybutane-1,2,3-tricarboxylate. (2S,3R)-3-Hydroxybutane-1,2,3-tricarboxylate <=> (Z)-But-2-ene-1,2,3-tricarboxylate + H2O (R04425, EC 4.2.1.99). Catalysed by aconitate hydratase 2 / 2-methylisocitrate dehydratase: acnB; aconitate hydratase A / 2-methylisocitrate dehydratase: acnA.
(5) (2S,3R)-3-Hydroxybutane-1,2,3-tricarboxylate <=> Succinate. (2S,3R)-3-Hydroxybutane-1,2,3-tricarboxylate <=> Pyruvate + Succinate (R00409, EC 4.1.3.30). Catalysed by isocitrate/methylisocitrate lyase: aceA.
(6) Succinate <=> Fumarate. Reaction R02164 (sdhA, sdhB, sdhC, sdhD), as in step 8 of reaction sequence 4.
(7) Fumarate <=> (S)-Malate. Reaction R01082 (GKQ23_10200, fumC), as in step 9 of reaction sequence 4.
(8) (S)-Malate <=> Oxaloacetate. Reaction R00342 (mdh), as in step 10 of reaction sequence 4. Alternatively: Reaction R00361 (mqo), as in step 10 of reaction sequence 4.

Reaction sequence 81 (genes listed for only part of it)
(1) 3,4-Dihydroxyphenylacetate <=> 2-Hydroxy-5-carboxymethylmuconate semialdehyde. Reaction R03303. No gene is listed for this step.
(2) 2-Hydroxy-5-carboxymethylmuconate semialdehyde <=> 5-Carboxymethyl-2-hydroxymuconate. 2-Hydroxy-5-carboxymethylmuconate semialdehyde + NAD+ + H2O <=> 5-Carboxymethyl-2-hydroxymuconate + NADH + H+ (R04418, EC 1.2.1.60). Catalysed by 5-carboxymethyl-2-hydroxymuconic-semialdehyde dehydrogenase: hpaE (GKQ23_00465).
(3) 5-Carboxymethyl-2-hydroxymuconate <=> 5-Carboxy-2-oxohept-3-enedioate (R04379, EC 5.3.3.10). Catalysed by 5-carboxymethyl-2-hydroxymuconate isomerase: GKQ23_00475.
(4) 5-Carboxy-2-oxohept-3-enedioate <=> 2-Hydroxyhepta-2,4-dienedioate. 5-Carboxy-2-oxohept-3-enedioate <=> 2-Hydroxyhepta-2,4-dienedioate + CO2 (R04380, EC 4.1.1.68). Catalysed by 5-oxopent-3-ene-1,2,5-tricarboxylate decarboxylase / 2-hydroxyhepta-2,4-diene-1,7-dioate isomerase: GKQ23_00460.
(5) 2-Hydroxyhepta-2,4-dienedioate <=> 2-Oxohept-3-enedioate. 2-Oxohept-3-enedioate <=> 2-Hydroxyhepta-2,4-dienedioate (R04134, EC 5.3.3.-). Catalysed by 5-oxopent-3-ene-1,2,5-tricarboxylate decarboxylase / 2-hydroxyhepta-2,4-diene-1,7-dioate isomerase: GKQ23_00460.

Reaction sequence 82 (genes listed for only part of it)
(1) Xanthine <=> Urate. Reaction R02103 or R02107. No gene is listed for this step.
(2) Urate <=> 5-Hydroxyisourate. Urate + NADH + H+ + Oxygen <=> 5-Hydroxyisourate + NAD+ + H2O (R09514, EC 1.14.13.113). Catalysed by FAD-dependent urate hydroxylase: hpxO (GKQ23_01380); FAD-dependent urate hydroxylase: GKQ23_04370.
(3) 5-Hydroxyisourate <=> 5-Hydroxy-2-oxo-4-ureido-2,5-dihydro-1H-imidazole-5-carboxylate. 5-Hydroxyisourate + H2O <=> 5-Hydroxy-2-oxo-4-ureido-2,5-dihydro-1H-imidazole-5-carboxylate (R06601, EC 3.5.2.17). Catalysed by 5-hydroxyisourate hydrolase: uraH (GKQ23_01390), uraH (GKQ23_07825).
(4) 5-Hydroxy-2-oxo-4-ureido-2,5-dihydro-1H-imidazole-5-carboxylate <=> (S)-Allantoin. 5-Hydroxy-2-oxo-4-ureido-2,5-dihydro-1H-imidazole-5-carboxylate <=> (S)-Allantoin + CO2 (R06604, EC 4.1.1.97). Catalysed by 2-oxo-4-hydroxy-4-carboxy-5-ureidoimidazoline decarboxylase: uraD (GKQ23_01385).
(5) (S)-Allantoin <=> Allantoate. (S)-Allantoin + H2O <=> Allantoate (R02425, EC 3.5.2.5). Catalysed by allantoinase: puuE (GKQ23_19180).
(6) Allantoate <=> Urea. Reaction R02422. No gene is listed for this step.

Reaction sequence 83 (genes listed for only part of it)
(1) Ascorbate <=> L-Ascorbate 6-phosphate. Protein N(pi)-phospho-L-histidine + Ascorbate <=> Protein histidine + L-Ascorbate 6-phosphate (R07671, EC 2.7.1.194). Catalysed by ascorbate PTS system EIIA or EIIAB component: cmtB (GKQ23_09515), GKQ23_21425; ascorbate PTS system EIIB component: GKQ23_09520, GKQ23_21410; ascorbate PTS system EIIC component: GKQ23_09525, GKQ23_21415.
(2) L-Ascorbate 6-phosphate <=> 3-Dehydro-L-gulonate 6-phosphate. Reaction R07677. No gene is listed for this step.
(3) 3-Dehydro-L-gulonate 6-phosphate <=> L-Xylulose 5-phosphate. 3-Dehydro-L-gulonate 6-phosphate + H+ <=> L-Xylulose 5-phosphate + CO2 (R07125, EC 4.1.1.85). Catalysed by 3-dehydro-L-gulonate-6-phosphate decarboxylase: ulaD (GKQ23_21585).
(4) L-Xylulose 5-phosphate <=> L-Ribulose 5-phosphate. L-Ribulose 5-phosphate <=> L-Xylulose 5-phosphate (R03244, EC 5.1.3.22). Catalysed by L-ribulose-5-phosphate 3-epimerase: GKQ23_21590.
(5) L-Ribulose 5-phosphate <=> D-Xylulose 5-phosphate (R05850, EC 5.1.3.4). Catalysed by L-ribulose-5-phosphate 4-epimerase: araD (GKQ23_12755), araD (GKQ23_21595).

Reaction sequence 84 (genes listed for only part of it)
(1) Benzoate <=> (1R,6S)-1,6-Dihydroxycyclohexa-2,4-diene-1-carboxylate. Reaction R05621. No gene is listed for this step.
(2) (1R,6S)-1,6-Dihydroxycyclohexa-2,4-diene-1-carboxylate <=> Catechol. (1R,6S)-1,6-Dihydroxycyclohexa-2,4-diene-1-carboxylate + NAD+ <=> Catechol + NADH + CO2 + H+ (R00813, EC 1.3.1.25). Catalysed by dihydroxycyclohexadiene carboxylate dehydrogenase: GKQ23_02185.
(3) New starting compound: Toluate <=> cis-1,2-Dihydroxy-4-methylcyclohexa-3,5-diene-1-carboxylate. Reaction R05290. No gene is listed for this step.
(4) cis-1,2-Dihydroxy-4-methylcyclohexa-3,5-diene-1-carboxylate <=> 4-Methylcatechol. cis-1,2-Dihydroxy-4-methylcyclohexa-3,5-diene-1-carboxylate + NAD+ <=> 4-Methylcatechol + CO2 + NADH + H+ (R05292, EC 1.3.1.67). Catalysed by dihydroxycyclohexadiene carboxylate dehydrogenase: GKQ23_02185.
(5) New starting compound: o-Toluate <=> 1,2-Dihydroxy-6-methylcyclohexa-3,5-dienecarboxylate. Reaction R05428. No gene is listed for this step.
(6) 1,2-Dihydroxy-6-methylcyclohexa-3,5-dienecarboxylate <=> 2,3-Dihydroxytoluene. 1,2-Dihydroxy-6-methylcyclohexa-3,5-dienecarboxylate + NAD+ <=> 2,3-Dihydroxytoluene + NADH + CO2 + H+ (R05314, EC 1.3.1.68). Catalysed by dihydroxycyclohexadiene carboxylate dehydrogenase: GKQ23_02185.
(7) New starting compound: m-Methylbenzoate <=> 1,6-Dihydroxy-5-methylcyclohexa-2,4-dienecarboxylate. Reaction R05665. No gene is listed for this step.
(8) 1,6-Dihydroxy-5-methylcyclohexa-2,4-dienecarboxylate <=> 2,3-Dihydroxytoluene. 1,6-Dihydroxy-5-methylcyclohexa-2,4-dienecarboxylate + NAD+ <=> 2,3-Dihydroxytoluene + CO2 + NADH + H+ (R05309, EC 1.3.1.-). Catalysed by dihydroxycyclohexadiene carboxylate dehydrogenase: GKQ23_02185.

Reaction sequence 85 (genes listed for only part of it)
(1) Acetyl-CoA <=> Malonyl-CoA. ATP + Acetyl-CoA + HCO3- <=> ADP + Orthophosphate + Malonyl-CoA (R00742, EC 6.4.1.2). Catalysed by acetyl-CoA carboxylase, biotin carboxylase subunit: accC (GKQ23_03495); acetyl-CoA carboxylase carboxyl transferase subunit alpha: accA (GKQ23_19345); acetyl-CoA carboxylase carboxyl transferase subunit beta: accD (GKQ23_08095).
(2) Malonyl-CoA <=> Malonyl-[acyl-carrier protein]. Malonyl-CoA + Acyl-carrier protein <=> CoA + Malonyl-[acyl-carrier protein] (R01626, EC 2.3.1.39). Catalysed by [acyl-carrier-protein] S-malonyltransferase: fabD (GKQ23_15350).
(3) From the substrate of step 1: Acetyl-CoA <=> Acetyl-[acyl-carrier protein]. Reaction R01624. No gene is listed for this step.
(4) Acetyl-[acyl-carrier protein] + Malonyl-[acyl-carrier protein] <=> Acetoacetyl-[acp]. Reaction R04355 (fabB, fabF), as in step 1 of reaction sequence 1.
* Alternative to steps 3-4: Acetyl-CoA + Malonyl-[acyl-carrier protein] <=> Acetoacetyl-[acp]. Acetyl-CoA + Malonyl-[acyl-carrier protein] <=> Acetoacetyl-[acp] + CoA + CO2 (R10707, EC 2.3.1.180). Catalysed by 3-oxoacyl-[acyl-carrier-protein] synthase III: fabH (GKQ23_15355).

Reaction sequence 86 (genes listed for only part of it)
(1) D-Gluconic acid <=> 2-Dehydro-3-deoxy-D-gluconate. Reaction R01538. No gene is listed for this step.
(2) 2-Dehydro-3-deoxy-D-gluconate <=> 2-Dehydro-3-deoxy-6-phospho-D-gluconate. ATP + 2-Dehydro-3-deoxy-D-gluconate <=> ADP + 2-Dehydro-3-deoxy-6-phospho-D-gluconate (R01541, EC 2.7.1.45). Catalysed by 2-dehydro-3-deoxygluconokinase: GKQ23_01500.
(3) 2-Dehydro-3-deoxy-6-phospho-D-gluconate <=> D-Glyceraldehyde 3-phosphate + Pyruvate (R05605, EC 4.1.2.14). Catalysed by 2-dehydro-3-deoxyphosphogluconate aldolase / (4S)-4-hydroxy-2-oxoglutarate aldolase: eda (GKQ23_14060).
(4) D-Glyceraldehyde 3-phosphate <=> 3-Phospho-D-glyceroyl phosphate. Reaction R01061 (gapA), as in step 6 of reaction sequence 12.
(5) 3-Phospho-D-glyceroyl phosphate <=> 3-Phospho-D-glycerate. Reaction R01512 (GKQ23_05245), as in step 7 of reaction sequence 12.

Reaction sequence 87
(1) L-Ornithine <=> L-Glutamate 5-semialdehyde. L-Ornithine + 2-Oxoglutarate <=> L-Glutamate 5-semialdehyde + L-Glutamate (R00667, EC 2.6.1.13). Catalysed by ornithine--oxo-acid transaminase: GKQ23_20745.
(2) L-Glutamate 5-semialdehyde <=> (S)-1-Pyrroline-5-carboxylate. L-Glutamate 5-semialdehyde <=> (S)-1-Pyrroline-5-carboxylate + H2O (R03314). Non-enzymatic.
(3) (S)-1-Pyrroline-5-carboxylate <=> L-Proline. L-Proline + NAD+ <=> (S)-1-Pyrroline-5-carboxylate + NADH + H+ (R01248, EC 1.5.1.2). Catalysed by pyrroline-5-carboxylate reductase: proC. Alternatively: Reaction R01251 (proC), as in step 4 of reaction sequence 59.
(4) L-Proline <=> (S)-1-Pyrroline-5-carboxylate. Reaction R01253 (putA), as in step 1 of reaction sequence 70.

Reaction sequence 88 (genes listed for only part of it)
(1) AMP <=> IMP. Reaction R00181. No gene is listed for this step.
(2) IMP <=> Inosine. IMP + H2O <=> Inosine + Orthophosphate (R01126, EC 3.1.3.5). Catalysed by 5'/3'-nucleotidase: surE (GKQ23_05900), surE (GKQ23_12355); 5'-nucleotidase / UDP-sugar diphosphatase: ushA (GKQ23_18355).
(3) From the substrate of step 1: AMP <=> Adenosine. AMP + H2O <=> Adenosine + Orthophosphate (R00183, EC 3.1.3.5). Catalysed by 5'/3'-nucleotidase: surE; 5'-nucleotidase / UDP-sugar diphosphatase: ushA.
(4) Adenosine <=> Inosine. Adenosine + H2O <=> Inosine + Ammonia (R01560, EC 3.5.4.4). Catalysed by adenosine deaminase: GKQ23_11540; purine-nucleoside/S-methyl-5'-thioadenosine phosphorylase / adenosine deaminase: pgeF, GKQ23_20770.
(5) Inosine <=> Hypoxanthine. Inosine + Orthophosphate <=> Hypoxanthine + alpha-D-Ribose 1-phosphate (R01863, EC 2.4.2.1). Catalysed by purine-nucleoside phosphorylase: xapA (GKQ23_09655); purine-nucleoside phosphorylase: deoD (GKQ23_20395); purine-nucleoside/S-methyl-5'-thioadenosine phosphorylase / adenosine deaminase: pgeF, GKQ23_20770; purine/pyrimidine-nucleoside phosphorylase: ppnP (GKQ23_18840).
(6) Hypoxanthine <=> Xanthine. Reaction R01768 or R01769. No gene is listed for this step.
(7) Xanthine <=> Urate. Reaction R02103 or R02107. No gene is listed for this step.

Reaction sequence 89 (genes listed for only part of it)
(1) L-Glutamate <=> 4-Aminobutanoate. Reaction R00261. No gene is listed for this step.
(2) 4-Aminobutanoate <=> Succinate semialdehyde. 4-Aminobutanoate + 2-Oxoglutarate <=> Succinate semialdehyde + L-Glutamate (R01648, EC 2.6.1.19). Catalysed by 4-aminobutyrate aminotransferase: GKQ23_08180; 4-aminobutyrate aminotransferase / (S)-3-amino-2-methylpropionate transaminase / 5-aminovalerate transaminase: gabT, GKQ23_17700.
(3) Succinate semialdehyde <=> Succinate. Succinate semialdehyde + NAD+ + H2O <=> Succinate + NADH + H+ (R00713, EC 1.2.1.16, 1.2.1.24). Catalysed by succinate-semialdehyde dehydrogenase / glutarate-semialdehyde dehydrogenase: GKQ23_06075, GKQ23_09770, GKQ23_10120, GKQ23_15975; succinate-semialdehyde dehydrogenase: GKQ23_00995. Alternatively: Succinate semialdehyde + NADP+ + H2O <=> Succinate + NADPH + H+ (R00714, EC 1.2.1.16, 1.2.1.79). Catalysed by succinate-semialdehyde dehydrogenase / glutarate-semialdehyde dehydrogenase: GKQ23_06075, GKQ23_09770, GKQ23_10120, GKQ23_15975; succinate-semialdehyde dehydrogenase: GKQ23_00995.

Reaction sequence 90 (genes listed for only part of it)
(1) Putrescine <=> gamma-L-Glutamylputrescine. ATP + L-Glutamate + Putrescine <=> ADP + Orthophosphate + gamma-L-Glutamylputrescine (R07414, EC 6.3.1.11). Catalysed by gamma-glutamylputrescine synthase: GKQ23_09215.
(2) gamma-L-Glutamylputrescine <=> gamma-Glutamyl-gamma-aminobutyraldehyde. gamma-L-Glutamylputrescine + H2O + Oxygen <=> gamma-Glutamyl-gamma-aminobutyraldehyde + Ammonia + Hydrogen peroxide (R07415, EC 1.4.3.-). Catalysed by gamma-glutamylputrescine oxidase: GKQ23_09200.
(3) gamma-Glutamyl-gamma-aminobutyraldehyde <=> 4-(L-gamma-Glutamylamino)butanoate. Reaction R07417 or R07418. No gene is listed for this step.
(4) 4-(L-gamma-Glutamylamino)butanoate <=> 4-Aminobutanoate. 4-(L-gamma-Glutamylamino)butanoate + H2O <=> 4-Aminobutanoate + L-Glutamate (R07419, EC 3.5.1.94). Catalysed by gamma-glutamyl-gamma-aminobutyrate hydrolase: puuD (GKQ23_09210).

Reaction sequence 91 (genes listed for only part of it)
(1) Tetrahydrofolate <=> 5,10-Methylenetetrahydrofolate. Reaction R00945 (GKQ23_06910), as in step 1 of reaction sequence 79.
(2) 5,10-Methylenetetrahydrofolate <=> 5,10-Methenyltetrahydrofolate. 5,10-Methylenetetrahydrofolate + NADP+ <=> 5,10-Methenyltetrahydrofolate + NADPH (R01220, EC 1.5.1.5). Catalysed by methylenetetrahydrofolate dehydrogenase (NADP+) / methenyltetrahydrofolate cyclohydrolase: folD (GKQ23_18175).
(3) 5,10-Methenyltetrahydrofolate <=> 10-Formyltetrahydrofolate. 5,10-Methenyltetrahydrofolate + H2O <=> 10-Formyltetrahydrofolate + H+ (R01655, EC 3.5.4.9). Catalysed by methylenetetrahydrofolate dehydrogenase (NADP+) / methenyltetrahydrofolate cyclohydrolase: folD.
(4) 10-Formyltetrahydrofolate <=> Tetrahydrofolate. Reaction R00943. No gene is listed for this step.

Reaction sequence 92 (genes listed for only part of it)
(1) Pyruvate <=> (R)-2-Methylmalate. Reaction R07399. No gene is listed for this step.
(2) (R)-2-Methylmalate <=> 2-Methylmaleate. (R)-2-Methylmalate <=> 2-Methylmaleate + H2O (R03896, EC 4.2.1.35). Catalysed by 3-isopropylmalate/(R)-2-methylmalate dehydratase large subunit: leuC, GKQ23_21525; 3-isopropylmalate/(R)-2-methylmalate dehydratase small subunit: leuD, GKQ23_21520.
(3) 2-Methylmaleate <=> D-erythro-3-Methylmalate. 2-Methylmaleate + H2O <=> D-erythro-3-Methylmalate (R03898, EC 4.2.1.35). Catalysed by 3-isopropylmalate/(R)-2-methylmalate dehydratase large subunit: leuC, GKQ23_21525; 3-isopropylmalate/(R)-2-methylmalate dehydratase small subunit: leuD, GKQ23_21520.
(4) D-erythro-3-Methylmalate <=> 2-Oxobutanoate. 2-Oxobutanoate + CO2 + NADH + H+ <=> D-erythro-3-Methylmalate + NAD+ (R00994, EC 1.1.1.85). Catalysed by 3-isopropylmalate dehydrogenase: leuB.

Reaction sequence 93 (genes listed for only part of it)
(1) L-Methionine <=> S-Adenosyl-L-methionine. Reaction R00177 (metK), as in step 1 of reaction sequence 6.
(2) S-Adenosyl-L-methionine <=> S-Adenosyl-L-homocysteine. Reaction R10404. No gene is listed for this step.
(3) S-Adenosyl-L-homocysteine <=> S-Ribosyl-L-homocysteine. S-Adenosyl-L-homocysteine + H2O <=> S-Ribosyl-L-homocysteine + Adenine (R00194, EC 3.2.2.9). Catalysed by adenosylhomocysteine nucleosidase: mtnN.
(4) S-Ribosyl-L-homocysteine <=> L-Homocysteine. S-Ribosyl-L-homocysteine <=> (S)-4,5-Dihydroxypentane-2,3-dione + L-Homocysteine (R01291, EC 4.4.1.21). Catalysed by S-ribosylhomocysteine lyase: luxS (GKQ23_06205).
(5) L-Homocysteine <=> L-Cystathionine. Reaction R10305. No gene is listed for this step.
(6) L-Cystathionine <=> L-Cysteine. Reaction R01001. No gene is listed for this step.

Reaction sequence 94 (genes listed for only part of it)
(1) GMP <=> Guanosine. GMP + H2O <=> Guanosine + Orthophosphate (R01227, EC 3.1.3.5). Catalysed by 5'/3'-nucleotidase: surE; 5'-nucleotidase / UDP-sugar diphosphatase: ushA.
(2) Guanosine <=> Guanine. Guanosine + Orthophosphate <=> Guanine + alpha-D-Ribose 1-phosphate (R02147, EC 2.4.2.1). Catalysed by purine-nucleoside phosphorylase: xapA; purine-nucleoside phosphorylase: deoD; purine-nucleoside/S-methyl-5'-thioadenosine phosphorylase / adenosine deaminase: pgeF, GKQ23_20770; purine/pyrimidine-nucleoside phosphorylase: ppnP.
(3) Guanine <=> Xanthine. Guanine + H2O <=> Xanthine + Ammonia (R01676, EC 3.5.4.3). Catalysed by guanine deaminase: guaD (GKQ23_11660).
(4) Xanthine <=> Urate. Reaction R02103 or R02107. No gene is listed for this step.

Reaction sequence 95 (genes listed for only part of it)
(1) Nitrate <=> Nitrite. Reaction R00791 or R00794 or R00796 or R00798. No gene is listed for this step.
(2) Nitrite <=> Ammonia. Ammonia + 3 NAD+ + 2 H2O <=> Nitrite + 3 NADH + 3 H+ (R00787, EC 1.7.1.4). Catalysed by nitrite reductase [NAD(P)H]: nirD (GKQ23_10535). Alternatively: Ammonia + 3 NADP+ + 2 H2O <=> Nitrite + 3 NADPH + 3 H+ (R00789, EC 1.7.1.4). Catalysed by nitrite reductase [NAD(P)H]: nirD.

Reaction sequence 96 (genes listed for only part of it)
(1) Sedoheptulose 7-phosphate <=> D-glycero-alpha-D-manno-Heptose 7-phosphate (R09769, EC 5.3.1.28). Catalysed by D-sedoheptulose 7-phosphate isomerase: lpcA.
(2) D-glycero-alpha-D-manno-Heptose 7-phosphate <=> D-glycero-alpha-D-manno-Heptose 1,7-bisphosphate. Reaction R09770. No gene is listed for this step.
(3) D-glycero-alpha-D-manno-Heptose 1,7-bisphosphate <=> D-glycero-alpha-D-manno-Heptose 1-phosphate. D-glycero-alpha-D-manno-Heptose 1,7-bisphosphate + H2O <=> D-glycero-alpha-D-manno-Heptose 1-phosphate + Orthophosphate (R09771, EC 3.1.3.83). Catalysed by D-glycero-D-manno-heptose 1,7-bisphosphate phosphatase: gmhB.
(4) D-glycero-alpha-D-manno-Heptose 1-phosphate <=> GDP-D-glycero-alpha-D-manno-heptose. Reaction R09772. No gene is listed for this step.

Further reactions
* 3-Hydroxypropionyl-CoA <=> Propenoyl-CoA. 3-Hydroxypropionyl-CoA <=> Propenoyl-CoA + H2O (R03045, EC 4.2.1.17). Catalysed by 3-hydroxyacyl-CoA dehydrogenase / enoyl-CoA hydratase / 3-hydroxybutyryl-CoA epimerase: fadJ; 3-hydroxyacyl-CoA dehydrogenase / enoyl-CoA hydratase / 3-hydroxybutyryl-CoA epimerase / enoyl-CoA isomerase: fadB.
* Propenoyl-CoA <=> Propanoyl-CoA. Propanoyl-CoA + NADP+ <=> Propenoyl-CoA + NADPH + H+ (R00919, EC 1.3.1.-). Catalysed by acrylyl-CoA reductase (NADPH): GKQ23_00770.
* 2-Hydroxymuconate <=> gamma-Oxalocrotonate (R03966, EC 5.3.2.6). Catalysed by 4-oxalocrotonate tautomerase: GKQ23_21875.
* Acetaldehyde <=> Acetyl-CoA. Acetaldehyde + CoA + NAD+ <=> Acetyl-CoA + NADH + H+ (R00228, EC 1.2.1.10). Catalysed by acetaldehyde dehydrogenase / alcohol dehydrogenase: adhE (GKQ23_13305).
* 2-Hydroxy-5-methyl-cis,cis-muconate <=> 2-Oxo-5-methyl-cis-muconate (R05389, EC 5.3.2.6). Catalysed by 4-oxalocrotonate tautomerase: GKQ23_21875.
* 3-Oxo-OPC8-CoA <=> OPC6-CoA. OPC6-CoA + Acetyl-CoA <=> CoA + 3-Oxo-OPC8-CoA (R07891, EC 2.3.1.16). Catalysed by acetyl-CoA acyltransferase: fadI, fadA.
* 3-Oxo-OPC6-CoA <=> OPC4-CoA. OPC4-CoA + Acetyl-CoA <=> CoA + 3-Oxo-OPC6-CoA (R07895, EC 2.3.1.16). Catalysed by acetyl-CoA acyltransferase: fadI, fadA.
* 3-Oxo-OPC4-CoA <=> (+)-7-Isojasmonic acid CoA. (+)-7-Isojasmonic acid CoA + Acetyl-CoA <=> CoA + 3-Oxo-OPC4-CoA (R07899, EC 2.3.1.16). Catalysed by acetyl-CoA acyltransferase: fadI, fadA.
* 2-Oxoglutarate <=> L-Glutamate. L-Glutamate + NADP+ + H2O <=> 2-Oxoglutarate + Ammonia + NADPH + H+ (R00248, EC 1.4.1.13, 1.4.1.3, 1.4.1.4). Catalysed by glutamate dehydrogenase (NAD(P)+): GKQ23_11685; glutamate dehydrogenase (NADP+): GKQ23_21795; glutamate synthase (NADPH) large chain: GKQ23_03645.
* trans-Anhydromevalonate 5-phosphate <=> Isopentenyl phosphate. trans-Anhydromevalonate 5-phosphate <=> Isopentenyl phosphate + CO2 (R12895, EC 4.1.1.126). Catalysed by flavin prenyltransferase: GKQ23_08125.
* Chorismate <=> Isochorismate (R01717, EC 5.4.4.2). Catalysed by isochorismate synthase: GKQ23_03795.
* 1,4-Dihydroxy-2-naphthoyl-CoA <=> 1,4-Dihydroxy-2-naphthoate. 1,4-Dihydroxy-2-naphthoyl-CoA + H2O <=> 1,4-Dihydroxy-2-naphthoate + CoA (R07262, EC 3.1.2.28). Catalysed by 1,4-dihydroxy-2-naphthoyl-CoA hydrolase: GKQ23_11175.
* L-Lysine <=> D-Lysine (R00460, EC 5.1.1.10). Catalysed by amino-acid racemase: GKQ23_05420.
* L-2-Aminoadipate <=> 2-Oxoadipate. L-2-Aminoadipate + 2-Oxoglutarate <=> 2-Oxoadipate + L-Glutamate (R01939, EC 2.6.1.39). Catalysed by 2-aminoadipate transaminase: GKQ23_11405.
* 2-Oxoadipate <=> (R)-2-Hydroxyglutarate. 2-Oxoadipate + Oxygen <=> (R)-2-Hydroxyglutarate + CO2 (R13011, EC 1.13.11.93). Catalysed by 2-oxoadipate dioxygenase/decarboxylase: GKQ23_21495.
* (R)-2-Hydroxyglutarate <=> 2-Oxoglutarate (R13036, EC 1.1.-.-). Catalysed by (R)-2-hydroxyglutarate dehydrogenase: GKQ23_11170.
* 2-Phosphoglycolate <=> Glycolate. 2-Phosphoglycolate + H2O <=> Glycolate + Orthophosphate (R01334, EC 3.1.3.18). Catalysed by phosphoglycolate phosphatase: GKQ23_02885.
* Glyoxylate + L-Glutamate <=> 2-Oxoglutarate + Glycine. Glycine + 2-Oxoglutarate <=> Glyoxylate + L-Glutamate (R00372, EC 2.6.1.-). Catalysed by 2-aminoadipate transaminase: GKQ23_11405.
* Glyoxylate <=> Glycine. L-Alanine + Glyoxylate <=> Pyruvate + Glycine (R00369, EC 2.6.1.-). Catalysed by 2-aminoadipate transaminase: GKQ23_11405.
* Hydroxypyruvate <=> D-Glycerate. D-Glycerate + NADP+ <=> Hydroxypyruvate + NADPH + H+ (R01392, EC 1.1.1.79, 1.1.1.81). Catalysed by glyoxylate/hydroxypyruvate/2-ketogluconate reductase: ghrB; glyoxylate/hydroxypyruvate reductase: GKQ23_09820, ghrA.
* Uridine <=> alpha-D-Ribose 1-phosphate. Uridine + Orthophosphate <=> Uracil + alpha-D-Ribose 1-phosphate (R01876, EC 2.4.2.2, 2.4.2.3). Catalysed by uridine phosphorylase: GKQ23_22360; purine/pyrimidine-nucleoside phosphorylase: ppnP.
* Demethylmenaquinol <=> Menaquinol. Demethylmenaquinol + S-Adenosyl-L-methionine <=> Menaquinol + S-Adenosyl-L-homocysteine (R09736, EC 2.1.1.163). Catalysed by demethylmenaquinone methyltransferase / 2-methoxy-6-polyprenyl-1,4-benzoquinol methylase: ubiE.
* Xylitol <=> D-Xylulose. Xylitol + NAD+ <=> D-Xylulose + NADH + H+ (R01896, EC 1.1.1.9). Catalysed by D-xylulose reductase: GKQ23_06550.
* D-Xylulose <=> D-Xylulose 5-phosphate. ATP + D-Xylulose <=> ADP + D-Xylulose 5-phosphate (R01639, EC 2.7.1.17). Catalysed by xylulokinase: xylB (GKQ23_06545), xylB (GKQ23_17975).
* Cob(II)yrinate a,c diamide <=> Adenosyl cobyrinate a,c diamide. 2 ATP + 2 Cob(II)yrinate a,c diamide + [Reduced NADPH---hemoprotein reductase] <=> 2 Triphosphate + 2 Adenosyl cobyrinate a,c diamide + [Oxidized NADPH---hemoprotein reductase] (R12184, EC 2.5.1.17). Catalysed by cob(I)alamin adenosyltransferase: cobO (GKQ23_12830).

Name of this pathway: Metabolic pathways - Erwinia sp. E602
KEGG pathway erwe01100
